# Sulfur cycle - Lachnoanaerobaculum umeaense
KEGG pathway lua01320
Organism: Lachnoanaerobaculum umeaense (Prokaryotes > Bacteria > Clostridia > Lachnoanaerobaculum)
The steps and any description are KEGG's general ones. This genome's genes are matched to them by orthology.
Class: Pathway map

## Reactions
- Hydrogen sulfide => L-Cysteine. O-Acetyl-L-serine + Hydrogen sulfide <=> L-Cysteine + Acetate (R00897, EC 2.5.1.47). Catalysed by cysteine synthase: cysK (D4A81_07930).

## Modules complete in this genome
- Cysteine biosynthesis, serine => cysteine (M00021)
